EMBL GEMs Enterococcus phoeniculicola ATCC BAA 412: Methylglyoxal Metabolism
Organism: Enterococcus phoeniculicola ATCC BAA 412
5 reactions and 6 genes.
The model file names no subsystems; reactions are grouped by the subsystem or pathway that their identifiers have in BiGG, VMH, KEGG or MetaCyc, so a group may be only a fragment of its pathway.

- Dihydroxyacetone phosphate => Methylglyoxal + Phosphate in the cytosol. Methylglyoxal synthase (EC 4.2.3.3), encoded by WP_010768357.1 (can also be spontaneous).
- H+ + Methylglyoxal + NADPH => Acetol + NADP+ in the cytosol. Aldose reductase (methylglyoxal) (EC 1.1.1.-), encoded by WP_010768789.1.
- H+ + Methylglyoxal + NADH => D-Lactaldehyde + NAD+ in the cytosol. D-Lactaldehyde:NAD+ 1-oxidoreductase (EC 1.1.1.79), encoded by WP_010767529.1.
- Reduced glutathione + Methylglyoxal => (R)-S-Lactoylglutathione in the cytosol. Lactoylglutathione lyase (EC 4.4.1.5), encoded by WP_010769203.1 or WP_010769324.1.
- H2O + (R)-S-Lactoylglutathione => Reduced glutathione + H+ + D-Lactate in the cytosol. Hydroxyacylglutathione hydrolase (EC 3.1.2.6), encoded by WP_010768480.1.

Genes: WP_010768789.1, WP_010768480.1, WP_010767529.1, WP_010769203.1, WP_010769324.1, WP_010768357.1